One subsystem of AGORA2 Escherichia coli KTE214, a genome-scale metabolic model of Escherichia coli KTE214, version 2.01: 23 reactions and 22 genes.

1. Carbamoyl-Phosphate Synthase (Glutamine-Hydrolysing), EC 6.3.5.5
   2 ATP + L-glutamine + Water + Bicarbonate => 2 ADP + Carbamoyl phosphate + L-glutamate + 2 proton + hydrogenphosphate  (cytosol)
   Genes: 1181760.3.1043_4.peg or 1181760.3.1044_1.peg

2. aspartate carbamoyltransferase, EC 2.1.3.2
   L-aspartate + Carbamoyl phosphate => N-Carbamoyl-L-aspartate + proton + hydrogenphosphate  (cytosol)
   Genes: 1181760.3.768_5.peg

3. Dihydroorotase, EC 3.5.2.3
   (S)-dihydroorotate + Water <=> N-Carbamoyl-L-aspartate + proton  (cytosol)
   Genes: 1181760.3.2193_6.peg

4. CTP Synthase (Glutamine), EC 6.3.4.2
   ATP + L-glutamine + Water + UTP => ADP + CTP + L-glutamate + 2 proton + hydrogenphosphate  (cytosol)
   Genes: 1181760.3.4099_19.peg

5. dihydoorotic acid dehydrogenase (quinone8), EC 1.3.5.2
   (S)-dihydroorotate + Ubiquinone-8 => Orotate + Ubiquinol-8  (cytosol)
   Genes: 1181760.3.1967_7.peg

6. Orotidine-5-phosphate pyrophosphate phosphoribosyltransferase, EC 2.4.2.10
   Orotate + 5-Phospho-alpha-D-ribose 1-diphosphate => Orotidine 5-phosphate + Diphosphate  (cytosol)
   Genes: 1181760.3.5143_13.peg

7. Orotidine-5-Phosphate Decarboxylase, EC 4.1.1.23
   proton + Orotidine 5-phosphate => Carbon dioxide + UMP  (cytosol)
   Genes: 1181760.3.2530_14.peg

8. dihydroorotic acid (menaquinone-8), EC 1.3.5.2
   (S)-dihydroorotate + Menaquinone 8 => Menaquinol 8 + Orotate  (cytosol)
   Genes: 1181760.3.1967_7.peg

9. Uridine Kinase (ATP:Uridine), EC 2.7.1.213, 2.7.1.48
   ATP + Uridine => ADP + proton + UMP  (cytosol)
   Genes: A173_RS08575 or WP_001295424.1 or (A173_RS05385 or WP_000808349.1)

10. cytidine kinase (dCTP:Cytidine), EC 2.7.1.48
   Cytidine + dCTP => CMP + dCDP + proton  (cytosol)
   Genes: A173_RS08575 or (A173_RS05385 or WP_000808349.1)

11. cytidine kinase (dUTP:Cytidine), EC 2.7.1.48
   Cytidine + dUTP => CMP + dUDP + proton  (cytosol)
   Genes: A173_RS08575 or (A173_RS05385 or WP_000808349.1)

12. cytidine kinase (dATP:Cytidine), EC 2.7.1.48
   Cytidine + dATP => CMP + dADP + proton  (cytosol)
   Genes: A173_RS08575 or (WP_000808349.1 or A173_RS05385)

13. cytidine kinase (dGTP:Cytidine), EC 2.7.1.48
   Cytidine + dGTP => CMP + dGDP + proton  (cytosol)
   Genes: A173_RS08575 or (A173_RS05385 or WP_000808349.1)

14. cytidine kinase (dTTP:Cytidine), EC 2.7.1.48
   Cytidine + dTTP => CMP + dTDP + proton  (cytosol)
   Genes: A173_RS08575 or (WP_000808349.1 or A173_RS05385)

15. uridine kinase (GTP:Uridine), EC 2.7.1.48
   GTP + Uridine => GDP + proton + UMP  (cytosol)
   Genes: A173_RS08575 or WP_001295424.1 or (A173_RS05385 or WP_000808349.1)

16. uridine kinase (ITP:Uridine), EC 2.7.1.48
   ITP(3-) + Uridine => proton + IDP(3-) + UMP  (cytosol)
   Genes: A173_RS08575 or WP_001295424.1 or (WP_000808349.1 or A173_RS05385)

17. uridine kinase (UTP:Uridine), EC 2.7.1.48
   Uridine + UTP => proton + UDP + UMP  (cytosol)
   Genes: A173_RS08575 or (A173_RS05385 or WP_000808349.1)

18. uridine kinase (dCTP:Uridine), EC 2.7.1.48
   dCTP + Uridine => dCDP + proton + UMP  (cytosol)
   Genes: A173_RS08575 or (WP_000808349.1 or A173_RS05385)

19. uridine kinase (dUTP:Uridine), EC 2.7.1.48
   dUTP + Uridine => dUDP + proton + UMP  (cytosol)
   Genes: A173_RS08575 or (A173_RS05385 or WP_000808349.1)

20. uridine kinase (dATP:Uridine), EC 2.7.1.48
   dATP + Uridine => dADP + proton + UMP  (cytosol)
   Genes: A173_RS08575 or (A173_RS05385 or WP_000808349.1)

21. uridine kinase (dGTP:Uridine), EC 2.7.1.48
   dGTP + Uridine => dGDP + proton + UMP  (cytosol)
   Genes: A173_RS08575 or (A173_RS05385 or WP_000808349.1)

22. uridine kinase (dTTP:Uridine), EC 2.7.1.48
   dTTP + Uridine => dTDP + proton + UMP  (cytosol)
   Genes: A173_RS08575 or (A173_RS05385 or WP_000808349.1)

23. yUMP synthetase, EC 4.2.1.70
   alpha-D-Ribose 5-phosphate + uracil <=> Water + Pseudouridine 5-phosphate  (cytosol)
   Genes: (A173_RS03075 and A173_RS07390) or (A173_RS19660 and (WP_000846350.1 or A173_RS14360) and A173_RS08035 and A173_RS12955 and A173_RS14115 and (WP_000079112.1 or A173_RS06210))

Genes: 1181760.3.768_5.peg, 1181760.3.1043_4.peg, 1181760.3.1044_1.peg, 1181760.3.4099_19.peg, 1181760.3.1967_7.peg, 1181760.3.2193_6.peg, 1181760.3.2530_14.peg, 1181760.3.5143_13.peg, A173_RS08575, WP_001295424.1, A173_RS05385, WP_000808349.1, A173_RS03075, A173_RS07390, A173_RS19660, WP_000846350.1, A173_RS14360, A173_RS08035, A173_RS12955, A173_RS14115, WP_000079112.1, A173_RS06210

Subsystem: Pyrimidine synthesis